A KEGG organism pathway
Organism: Synechococcus sp. KORDI-52 (Prokaryotes > Bacteria > Cyanobacteriota > Synechococcus)
Genes are placed on KEGG's reference pathway by orthology. The organism may not use every step.

[Reaction sequence 1]
1. L-Glutamate => N-Acetyl-L-glutamate. Acetyl-CoA + L-Glutamate <=> CoA + N-Acetyl-L-glutamate (R00259, EC 2.3.1.1). Catalysed by glutamate N-acetyltransferase / amino-acid N-acetyltransferase: KR52_03470.
2. N-Acetyl-L-glutamate => N-Acetyl-L-glutamate 5-phosphate. ATP + N-Acetyl-L-glutamate <=> ADP + N-Acetyl-L-glutamate 5-phosphate (R02649, EC 2.7.2.8). Catalysed by acetylglutamate kinase: KR52_13530.
3. N-Acetyl-L-glutamate 5-phosphate => N-Acetyl-L-glutamate 5-semialdehyde. N-Acetyl-L-glutamate 5-semialdehyde + Orthophosphate + NADP+ <=> N-Acetyl-L-glutamate 5-phosphate + NADPH + H+ (R03443, EC 1.2.1.38). Catalysed by N-acetyl-gamma-glutamyl-phosphate reductase: argC (KR52_09550).
4. N-Acetyl-L-glutamate 5-semialdehyde => N-Acetylornithine. N-Acetylornithine + 2-Oxoglutarate <=> N-Acetyl-L-glutamate 5-semialdehyde + L-Glutamate (R02283, EC 2.6.1.11). Catalysed by acetylornithine/N-succinyldiaminopimelate aminotransferase: argD (KR52_12650).
5. N-Acetylornithine <=> L-Ornithine. N-Acetylornithine + L-Glutamate <=> L-Ornithine + N-Acetyl-L-glutamate (R02282, EC 2.3.1.35). Catalysed by glutamate N-acetyltransferase / amino-acid N-acetyltransferase: KR52_03470.

[Reaction sequence 2]
1. Carbamoyl phosphate + L-Ornithine => L-Citrulline. Carbamoyl phosphate + L-Ornithine <=> Orthophosphate + L-Citrulline (R01398, EC 2.1.3.3). Catalysed by ornithine carbamoyltransferase: KR52_12315.
2. L-Citrulline + L-Aspartate => N-(L-Arginino)succinate. ATP + L-Citrulline + L-Aspartate <=> AMP + Diphosphate + N-(L-Arginino)succinate (R01954, EC 6.3.4.5). Catalysed by argininosuccinate synthase: KR52_02555.
3. N-(L-Arginino)succinate => L-Arginine + Fumarate. N-(L-Arginino)succinate <=> Fumarate + L-Arginine (R01086, EC 4.3.2.1). Catalysed by argininosuccinate lyase: KR52_02405.

[Reaction sequence 3 (genes listed for only part of it)]
1. Ammonia => L-Glutamine. ATP + L-Glutamate + Ammonia <=> ADP + Orthophosphate + L-Glutamine (R00253, EC 6.3.1.2). Catalysed by glutamine synthetase: KR52_10605, KR52_11440.
2. L-Glutamine => Carbamoyl phosphate. 2 ATP + L-Glutamine + HCO3- + H2O <=> 2 ADP + Orthophosphate + L-Glutamate + Carbamoyl phosphate (R00575, EC 6.3.5.5). Catalysed by carbamoyl-phosphate synthase large subunit: carB (KR52_07340); carbamoyl-phosphate synthase small subunit: KR52_10835.
3. Carbamoyl phosphate => L-Citrulline. Reaction R01398 (KR52_12315), as in step 1 of reaction sequence 2.
4. L-Citrulline => N-(L-Arginino)succinate. Reaction R01954 (KR52_02555), as in step 2 of reaction sequence 2.
5. N-(L-Arginino)succinate => L-Arginine. Reaction R01086 (KR52_02405), as in step 3 of reaction sequence 2.
6. L-Arginine => CO2 + Ammonia. Reaction R13308. No gene is listed for this step.

[Further reactions]
* L-Glutamine => Ammonia. L-Glutamine + H2O <=> L-Glutamate + Ammonia (R00256, EC 3.5.1.2, 6.3.5.5). Catalysed by carbamoyl-phosphate synthase large subunit: carB; carbamoyl-phosphate synthase small subunit: KR52_10835; phosphoribosylformylglycinamidine synthase subunit PurQ / glutaminase: KR52_07070.
* Urea => Ammonia + HCO3-. Urea + 2 H2O <=> HCO3- + 2 Ammonia (R13420, EC 3.5.1.5). Catalysed by urease subunit alpha: ureC (KR52_02840); urease subunit beta: ureB (KR52_02845); urease subunit gamma: ureA (KR52_02850).
* 2-Oxoglutarate => L-Glutamate. L-Aspartate + 2-Oxoglutarate <=> Oxaloacetate + L-Glutamate (R00355, EC 2.6.1.1). Catalysed by aspartate aminotransferase: KR52_10080.

The pathway described above: Arginine biosynthesis - Synechococcus sp. KORDI-52
KEGG pathway synd00220
Class: Metabolism > Amino acid metabolism

[Modules complete in this genome]
* Ornithine biosynthesis, glutamate => ornithine (M00028)
* Arginine biosynthesis, ornithine => arginine (M00844)
